One subsystem of Lachnobacterium_bovis_C6A12_[LacbovC6A12_FD]-draft (thh32/MiMiC2), a genome-scale metabolic model of Lachnobacterium bovis C6A12: 5 reactions and 3 genes.

1. Propane-1,3-diol:NAD+ 1-oxidoreductase, EC 1.1.1.202
   H+ + NADH + Propanal <=> NAD + Optal  (cytosol)
   Genes: scaffold00003_5758_6798 or scaffold00007_162968_161769

2. Tyramine:oxygen oxidoreductase(deaminating)(flavin-containing), EC 1.4.3.21
   H2O + O2 + Tyramine => NH3 + H2O2 + 4-Hydroxyphenylacetaldehyde  (cytosol)
   Genes: scaffold00004_132191_133438

3. Aminoacetone:oxygen oxidoreductase(deaminating)(flavin-containing), EC 1.4.3.21
   H2O + O2 + Aminoacetone => NH3 + H2O2 + 2-Oxopropanal  (cytosol)
   Genes: scaffold00004_132191_133438

4. Phenethylamine:oxygen oxidoreductase (deaminating), EC 1.4.3.21
   H2O + O2 + Phenethylamine => NH3 + H2O2 + alpha-Tolualdehyde  (cytosol)
   Genes: scaffold00004_132191_133438

5. 4-(2-Aminoethyl)-1,2-benzenediol:oxygen oxidoreductase(deaminating)(flavin-containing), EC 1.4.3.21
   H2O + O2 + Dopamine => NH3 + H2O2 + Protocatechuatealdehyde  (cytosol)
   Genes: scaffold00004_132191_133438

Genes: scaffold00003_5758_6798, scaffold00007_162968_161769, scaffold00004_132191_133438

Subsystem: serotonin degradation